Phenylobacterium-zucineum (paromita98/RECONSTRUCTION-OF-GENOME-SCALE-METABOLIC-MODEL): nicotine biosynthesis
Organism: Phenylobacterium zucineum
5 reactions and 3 genes.

reaction | equation | compartment | EC | gene rule | PMID
rxn00262_c0: L-Aspartic acid:oxygen oxidoreductase (deaminating) | H2O + O2 + L-Aspartate => H2O2 + NH3 + Oxaloacetate | cytosol | 1.4.3.16 | NC_011144_1_209080_210864 or NC_011144_1_2998439_2999830 | -
rxn00338_c0: L-aspartate:oxygen oxidoreductase | O2 + L-Aspartate => H+ + H2O2 + Iminoaspartate | cytosol | 1.4.3.16 | NC_011144_1_209080_210864 or NC_011144_1_2998439_2999830 | -
rxn02988_c0: glycerone phosphate:iminosuccinate alkyltransferase (cyclizing) | Iminoaspartate + Glycerone-phosphate => 2 H2O + Phosphate + Quinolinate | cytosol | 2.5.1.72 | NC_011144_1_2997305_2998201 | -
rxn02402_c0: Nicotinate-nucleotide:pyrophosphate phosphoribosyltransferase (carboxylating) | H+ + PRPP + Quinolinate => CO2 + PPi + Nicotinate ribonucleotide | cytosol | 2.4.2.19 | - | -
rxn08168_c0: L-aspartate : fumarate oxidoreductase (deaminating) | L-Aspartate + Fumarate => H+ + Succinate + Iminoaspartate | cytosol | 1.4.3.16 | NC_011144_1_209080_210864 or NC_011144_1_2998439_2999830 | -